One subsystem of 1921510.0 (lanl/friendlyNets), a genome-scale metabolic model of Tardibacter chloracetimidivorans: 12 reactions and 8 genes.
The model file names no subsystems; reactions are grouped by the subsystem or pathway that their identifiers have in BiGG, VMH, KEGG or MetaCyc, so a group may be only a fragment of its pathway.

1. L-aspartate-4-semialdehyde hydro-lyase [adding pyruvate and cyclizing; (2S,4S)-4-hydroxy-2,3,4,5-tetrahydrodipicolinate-forming], EC 4.3.3.7
   Pyruvate + L-Aspartate4-semialdehyde <=> (2S,4S)-4-Hydroxy-2,3,4,5-tetrahydrodipicolinate + H2O + H+  (cytosol)
   Genes: WP_072596394.1

2. 2,3,4,5-tetrahydrodipicolinate:NADP+ 4-oxidoreductase
   H2O + NADP + tetrahydrodipicolinate <=> NADPH + H+ + (2S,4S)-4-Hydroxy-2,3,4,5-tetrahydrodipicolinate  (cytosol)
   Genes: WP_072598079.1

3. 2,3,4,5-tetrahydrodipicolinate:NAD+ 4-oxidoreductase, EC 1.17.1.8
   H2O + NAD + tetrahydrodipicolinate <=> NADH + H+ + (2S,4S)-4-Hydroxy-2,3,4,5-tetrahydrodipicolinate  (cytosol)
   Genes: WP_072598079.1

4. rxn03012, EC 3.5.99.-
   L-2-Amino-6-oxopimelate => H2O + H+ + tetrahydrodipicolinate  (cytosol)

5. Succinyl-CoA:2,3,4,5-tetrahydropyridine-2,6-dicarboxylate N-succinyltransferase, EC 2.3.1.117
   tetrahydrodipicolinate + H2O + Succinyl-CoA => N-Succinyl-L-2-amino-6-oxopimelate + CoA  (cytosol)
   Genes: WP_072597799.1

6. N-Succinyl-L-2,6-diaminoheptanedioate:2-oxoglutarate amino-transferase, EC 2.6.1.17
   L-Glutamate + N-Succinyl-L-2-amino-6-oxopimelate => 2-Oxoglutarate + N-Succinyl-L-2,6-diaminopimelate  (cytosol)

7. N-Succinyl-LL-2,6-diaminoheptanedioate amidohydrolase, EC 3.5.1.18
   N-Succinyl-L-2,6-diaminopimelate + H2O <=> Succinate + LL-2,6-Diaminopimelate  (cytosol)
   Genes: WP_072597015.1

8. LL-2,6-Diaminoheptanedioate 2-epimerase, EC 5.1.1.7
   LL-2,6-Diaminopimelate <=> meso-2,6-Diaminopimelate  (cytosol)
   Genes: WP_072596814.1

9. UDP-N-acetylmuramoyl-L-alanyl-D-glutamate:(L)-meso-2,6-diaminoheptanedioate gamma-ligase (ADP-forming), EC 6.3.2.13
   UDP-N-acetylmuramoyl-L-alanyl-D-glutamate + ATP + meso-2,6-Diaminopimelate => ADP + Phosphate + H+ + UDP-N-acetylmuramoyl-L-alanyl-D-gamma-glutamyl-meso-2-6-diaminopimelate  (cytosol)
   Genes: WP_072596846.1

10. UDP-N-acetylmuramoyl-L-alanyl-D-glutamyl-meso-2,6-diaminoheptanedioate:D-alanyl-D-alanine ligase(ADP-forming), EC 6.3.2.10, 6.3.2.15
   ATP + Ala-Ala + UDP-N-acetylmuramoyl-L-alanyl-D-gamma-glutamyl-meso-2-6-diaminopimelate => ADP + Phosphate + H+ + UDP-N-acetylmuramoyl-L-alanyl-D-glutamyl-6-carboxy-L-lysyl-D-alanyl- D-alanine  (cytosol)
   Genes: WP_072596845.1

11. meso-2,6-diaminoheptanedioate carboxy-lyase (L-lysine-forming), EC 4.1.1.20
   H+ + meso-2,6-Diaminopimelate => L-Lysine + CO2  (cytosol)
   Genes: WP_072597802.1

12. 2,3,4,5-Tetrahydrodipicolinate:NADP+ oxidoreductase, EC 1.3.1.26
   NADP + tetrahydrodipicolinate <=> NADPH + H+ + Dihydrodipicolinate  (cytosol)
   Genes: WP_072598079.1

Genes: WP_072596814.1, WP_072596846.1, WP_072597802.1, WP_072596845.1, WP_072597799.1, WP_072598079.1, WP_072597015.1, WP_072596394.1

Subsystem: Lysine biosynthesis